Generated from BioCyc Pathway/Genome Database (streppneumo/isp): Pyrimidine metabolism
Organism: an organism or community that the file does not name
3 reactions.
The model file names no subsystems; reactions are grouped by the subsystem or pathway that their identifiers have in BiGG, VMH, KEGG or MetaCyc, so a group may be only a fragment of its pathway.

1. GTP:cytidine 5'-phosphotransferase
   cytidine: C9H13N3O5 + GTP: C10H12N5O14P3 -> H+: H + cytidine-5'-monophosphate: C9H12N3O8P + GDP: C10H12N5O11P2  (CCO-CYTOSOL)

2. GTP:uridine 5'-phosphotransferase
   uridine: C9H12N2O6 + GTP: C10H12N5O14P3 -> H+: H + uridine-5'-monophosphate: C9H11N2O9P + GDP: C10H12N5O11P2  (CCO-CYTOSOL)

3. ATP:nucleoside-diphosphate phosphatransferase
   a ribonucleoside diphosphate: + ATP: C10H12N5O13P3 <-> a ribonucleoside triphosphate: + ADP: C10H12N5O10P2  (CCO-CYTOSOL)